Pathway: Carbon metabolism - Cyanobacterium endosymbiont of Epithemia turgida
KEGG pathway ceo01200
Organism: Cyanobacterium endosymbiont of Epithemia turgida (Prokaryotes > Bacteria > Cyanobacteriota > unclassified Cyanobacteria)
Projected from a reference pathway through KEGG orthologs, so not all of it need apply to this organism.
Class: Pathway map

Carbon metabolism is the most basic aspect of life. This map presents an overall view of central carbon metabolism, where the number of carbons is shown for each compound denoted by a circle, excluding a cofactor (CoA, CoM, THF, or THMPT) that is replaced by an asterisk. The map contains carbon utilization pathways of glycolysis (map00010), pentose phosphate pathway (map00030), and citrate cycle (map00020), and six known carbon fixation pathways (map00710 and map00720) as well as some pathways of methane metabolism (map00680). The six carbon fixation pathways are: (1) reductive pentose phosphate cycle (Calvin cycle) in plants and cyanobacteria that perform oxygenic photosynthesis, (2) reductive citrate cycle in photosynthetic green sulfur bacteria and some chemolithoautotrophs, (3) 3-hydroxypropionate bi-cycle in photosynthetic green nonsulfur bacteria, two variants of 4-hydroxybutyrate pathways in Crenarchaeota called (4) hydroxypropionate-hydroxybutyrate cycle and (5) dicarboxylate-hydroxybutyrate cycle, and (6) reductive acetyl-CoA pathway in methanogenic bacteria.

Pentose phosphate pathway (Pentose phosphate cycle) (module M00004, complete in this genome):
1. beta-D-Glucose 6-phosphate => D-Glucono-1,5-lactone 6-phosphate. beta-D-Glucose 6-phosphate + NADP+ <=> D-Glucono-1,5-lactone 6-phosphate + NADPH + H+ (R02736, EC 1.1.1.363, 1.1.1.49). Catalysed by glucose-6-phosphate 1-dehydrogenase: zwf (ETSB_1782). Alternatively: beta-D-Glucose 6-phosphate + NAD+ <=> D-Glucono-1,5-lactone 6-phosphate + NADH + H+ (R10907, EC 1.1.1.363). Catalysed by glucose-6-phosphate 1-dehydrogenase: zwf.
2. D-Glucono-1,5-lactone 6-phosphate => 6-Phospho-D-gluconate. D-Glucono-1,5-lactone 6-phosphate + H2O <=> 6-Phospho-D-gluconate (R02035, EC 3.1.1.31). Catalysed by 6-phosphogluconolactonase: pgl (ETSB_1792).
3. 6-Phospho-D-gluconate => D-Ribulose 5-phosphate. 6-Phospho-D-gluconate + NADP+ <=> D-Ribulose 5-phosphate + CO2 + NADPH + H+ (R01528, EC 1.1.1.44). Catalysed by 6-phosphogluconate dehydrogenase: gnd (ETSB_0060). Alternatively: 6-Phospho-D-gluconate + NAD+ <=> D-Ribulose 5-phosphate + CO2 + NADH + H+ (R10221, EC 1.1.1.343). Catalysed by 6-phosphogluconate dehydrogenase: gnd.
4. D-Ribulose 5-phosphate <=> D-Xylulose 5-phosphate (R01529, EC 5.1.3.1). Catalysed by ribulose-phosphate 3-epimerase: rpe (ETSB_1009).
5. From the product of step 3: D-Ribulose 5-phosphate <=> D-Ribose 5-phosphate. D-Ribose 5-phosphate <=> D-Ribulose 5-phosphate (R01056, EC 5.3.1.6). Catalysed by ribose 5-phosphate isomerase A: rpiA (ETSB_0448).
6. D-Ribose 5-phosphate + D-Xylulose 5-phosphate <=> Sedoheptulose 7-phosphate + D-Glyceraldehyde 3-phosphate. Sedoheptulose 7-phosphate + D-Glyceraldehyde 3-phosphate <=> D-Ribose 5-phosphate + D-Xylulose 5-phosphate (R01641, EC 2.2.1.1). Catalysed by transketolase: tktA (ETSB_0182).
7. Sedoheptulose 7-phosphate + D-Glyceraldehyde 3-phosphate <=> D-Erythrose 4-phosphate + D-Fructose 6-phosphate (R08575, EC 2.2.1.2). Catalysed by transaldolase: talA (ETSB_1132).
8. D-Erythrose 4-phosphate + D-Xylulose 5-phosphate <=> D-Fructose 6-phosphate + D-Glyceraldehyde 3-phosphate. D-Fructose 6-phosphate + D-Glyceraldehyde 3-phosphate <=> D-Erythrose 4-phosphate + D-Xylulose 5-phosphate (R01067, EC 2.2.1.1). Catalysed by transketolase: tktA.
9. D-Fructose 6-phosphate <=> alpha-D-Glucose 6-phosphate. alpha-D-Glucose 6-phosphate <=> D-Fructose 6-phosphate (R13199, EC 5.3.1.9). Catalysed by glucose-6-phosphate isomerase: pgi (ETSB_0989).
10. alpha-D-Glucose 6-phosphate <=> beta-D-Glucose 6-phosphate (R02739, EC 5.3.1.9). Catalysed by glucose-6-phosphate isomerase: pgi.

Glycolysis, core module involving three-carbon compounds (module M00002, complete in this genome):
1. Glycerone phosphate <=> D-Glyceraldehyde 3-phosphate. D-Glyceraldehyde 3-phosphate <=> Glycerone phosphate (R01015, EC 5.3.1.1). Catalysed by triosephosphate isomerase (TIM): tpiA (ETSB_1524).
2. D-Glyceraldehyde 3-phosphate <=> 3-Phospho-D-glyceroyl phosphate. D-Glyceraldehyde 3-phosphate + Orthophosphate + NAD+ <=> 3-Phospho-D-glyceroyl phosphate + NADH + H+ (R01061, EC 1.2.1.12). Catalysed by glyceraldehyde 3-phosphate dehydrogenase (phosphorylating): gap (ETSB_0045).
3. 3-Phospho-D-glyceroyl phosphate <=> 3-Phospho-D-glycerate. ATP + 3-Phospho-D-glycerate <=> ADP + 3-Phospho-D-glyceroyl phosphate (R01512, EC 2.7.2.3). Catalysed by phosphoglycerate kinase: pgk (ETSB_0602).
4. 3-Phospho-D-glycerate <=> 2-Phospho-D-glycerate. 2-Phospho-D-glycerate <=> 3-Phospho-D-glycerate (R01518, EC 5.4.2.12). Catalysed by 2,3-bisphosphoglycerate-independent phosphoglycerate mutase: gpmI (ETSB_1591).
5. 2-Phospho-D-glycerate <=> Phosphoenolpyruvate. 2-Phospho-D-glycerate <=> Phosphoenolpyruvate + H2O (R00658, EC 4.2.1.11). Catalysed by enolase 1/2/3: eno (ETSB_1215).
6. Phosphoenolpyruvate => Pyruvate. ATP + Pyruvate <=> ADP + Phosphoenolpyruvate (R00200, EC 2.7.1.40). Catalysed by pyruvate kinase: pykF (ETSB_1770).

Glycine cleavage system (module M00621, complete in this genome):
1. Glycine + Lipoylprotein <=> [Protein]-S8-aminomethyldihydrolipoyllysine + CO2 (R03425, EC 1.4.4.2). Catalysed by glycine cleavage system P protein (glycine dehydrogenase): gcvP (ETSB_0657).
2. [Protein]-S8-aminomethyldihydrolipoyllysine + Tetrahydrofolate <=> Dihydrolipoylprotein + 5,10-Methylenetetrahydrofolate + Ammonia (R04125, EC 2.1.2.10). Catalysed by glycine cleavage system T protein (aminomethyltransferase): gcvT (ETSB_1655).
3. Dihydrolipoylprotein => Lipoylprotein. Dihydrolipoylprotein + NAD+ <=> Lipoylprotein + NADH + H+ (R03815, EC 1.8.1.4). Catalysed by dihydrolipoyl dehydrogenase: lpdA (ETSB_0415).
4. From the substrate of step 2: Glycine + Tetrahydrofolate => Ammonia + 5,10-Methylenetetrahydrofolate. Glycine + Tetrahydrofolate + NAD+ <=> 5,10-Methylenetetrahydrofolate + Ammonia + CO2 + NADH + H+ (R01221, EC 1.4.1.27). Catalysed by glycine cleavage system P protein (glycine dehydrogenase): gcvP; dihydrolipoyl dehydrogenase: lpdA; glycine cleavage system T protein (aminomethyltransferase): gcvT; glycine cleavage system H protein: gcvH (ETSB_0444).

Citrate cycle, first carbon oxidation, oxaloacetate => 2-oxoglutarate (module M00010, complete in this genome):
1. Oxaloacetate + Acetyl-CoA <=> Citrate. Citrate + CoA <=> Acetyl-CoA + H2O + Oxaloacetate (R00351, EC 2.3.3.1). Catalysed by citrate synthase: gltA (ETSB_0411).
2. Citrate => Isocitrate. Citrate <=> cis-Aconitate + H2O (R01325, EC 4.2.1.3). Catalysed by aconitate hydratase 2 / 2-methylisocitrate dehydratase: acnB (ETSB_0007). Then: Isocitrate <=> cis-Aconitate + H2O (R01900, EC 4.2.1.3). Catalysed by aconitate hydratase 2 / 2-methylisocitrate dehydratase: acnB. Alternatively: Citrate <=> Isocitrate (R01324, EC 4.2.1.3). Catalysed by aconitate hydratase 2 / 2-methylisocitrate dehydratase: acnB.
3. Isocitrate => 2-Oxoglutarate. Isocitrate + NADP+ <=> Oxalosuccinate + NADPH + H+ (R01899, EC 1.1.1.42). Catalysed by isocitrate dehydrogenase: icd (ETSB_1737). Then: Oxalosuccinate <=> 2-Oxoglutarate + CO2 (R00268, EC 1.1.1.42). Catalysed by isocitrate dehydrogenase: icd. Alternatively: Isocitrate + NADP+ <=> 2-Oxoglutarate + CO2 + NADPH + H+ (R00267, EC 1.1.1.42). Catalysed by isocitrate dehydrogenase: icd.

Cysteine biosynthesis, serine => cysteine (module M00021, complete in this genome):
1. L-Serine => O-Acetyl-L-serine. L-Serine + Acetyl-CoA <=> O-Acetyl-L-serine + CoA (R00586, EC 2.3.1.30). Catalysed by serine O-acetyltransferase: cysE2 (ETSB_1477), cysE1 (ETSB_1882).
2. O-Acetyl-L-serine + Hydrogen sulfide => L-Cysteine. O-Acetyl-L-serine + Hydrogen sulfide <=> L-Cysteine + Acetate (R00897, EC 2.5.1.47). Catalysed by cysteine synthase: cysK (ETSB_0474), ETSB_1383.

Reductive pentose phosphate cycle (Calvin cycle) (module M00165, partly present):
1. CO2 + D-Ribulose 1,5-bisphosphate => 3-Phospho-D-glycerate. Reaction R00024. No gene is listed for this step.
2. 3-Phospho-D-glycerate <=> 3-Phospho-D-glyceroyl phosphate. Reaction R01512 (pgk), as in step 3 of module M00002.
3. 3-Phospho-D-glyceroyl phosphate <=> D-Glyceraldehyde 3-phosphate. Reaction R01061 (gap), as in step 2 of module M00002.
4. D-Glyceraldehyde 3-phosphate <=> Glycerone phosphate. Reaction R01015 (tpiA), as in step 1 of module M00002.
5. D-Glyceraldehyde 3-phosphate + Glycerone phosphate <=> D-Fructose 1,6-bisphosphate. D-Fructose 1,6-bisphosphate <=> Glycerone phosphate + D-Glyceraldehyde 3-phosphate (R01068, EC 4.1.2.13). Catalysed by fructose-bisphosphate aldolase, class II: ETSB_1812.
6. D-Fructose 1,6-bisphosphate => D-Fructose 6-phosphate. D-Fructose 1,6-bisphosphate + H2O <=> D-Fructose 6-phosphate + Orthophosphate (R00762, EC 3.1.3.11). Catalysed by fructose-1,6-bisphosphatase I: ETSB_1781.
7. D-Fructose 6-phosphate + D-Glyceraldehyde 3-phosphate <=> D-Erythrose 4-phosphate + D-Xylulose 5-phosphate. Reaction R01067 (tktA), as in step 8 of module M00004.
8. D-Erythrose 4-phosphate + Glycerone phosphate => Sedoheptulose 1,7-bisphosphate. Sedoheptulose 1,7-bisphosphate <=> Glycerone phosphate + D-Erythrose 4-phosphate (R01829, EC 4.1.2.13). Catalysed by fructose-bisphosphate aldolase, class II: ETSB_1812.
9. From the product of step 7: D-Erythrose 4-phosphate + D-Fructose 6-phosphate <=> Sedoheptulose 7-phosphate + D-Glyceraldehyde 3-phosphate. Reaction R08575 (talA), as in step 7 of module M00004.
10. From the product of step 8: Sedoheptulose 1,7-bisphosphate => Sedoheptulose 7-phosphate. Reaction R01845. No gene is listed for this step.
11. Sedoheptulose 7-phosphate + D-Glyceraldehyde 3-phosphate <=> D-Ribose 5-phosphate + D-Xylulose 5-phosphate. Reaction R01641 (tktA), as in step 6 of module M00004.
12. D-Ribose 5-phosphate <=> D-Ribulose 5-phosphate. Reaction R01056 (rpiA), as in step 5 of module M00004.
13. From the product of step 11: D-Xylulose 5-phosphate <=> D-Ribulose 5-phosphate. Reaction R01529 (rpe), as in step 4 of module M00004.
14. D-Ribulose 5-phosphate => D-Ribulose 1,5-bisphosphate. ATP + D-Ribulose 5-phosphate <=> ADP + D-Ribulose 1,5-bisphosphate (R01523, EC 2.7.1.19). Catalysed by phosphoribulokinase: prk (ETSB_1551).

Further reactions:
* Acetyl-CoA => Malonyl-CoA. ATP + Acetyl-CoA + HCO3- <=> ADP + Orthophosphate + Malonyl-CoA (R00742, EC 6.4.1.2). Catalysed by acetyl-CoA carboxylase, biotin carboxylase subunit: accC (ETSB_0988); acetyl-CoA carboxylase carboxyl transferase subunit alpha: accA (ETSB_1714); acetyl-CoA carboxylase carboxyl transferase subunit beta: accD (ETSB_1311); acetyl-CoA carboxylase biotin carboxyl carrier protein: accB (ETSB_1821).
* Fumarate <=> (S)-Malate. (S)-Malate <=> Fumarate + H2O (R01082, EC 4.2.1.2). Catalysed by fumarate hydratase, class II: fumC (ETSB_1211).
* Phosphoenolpyruvate => Oxaloacetate. Orthophosphate + Oxaloacetate <=> H2O + Phosphoenolpyruvate + CO2 (R00345, EC 4.1.1.31). Catalysed by phosphoenolpyruvate carboxylase: ppc (ETSB_0784).
* Succinate <=> Succinyl-CoA. ATP + Succinate + CoA <=> ADP + Orthophosphate + Succinyl-CoA (R00405, EC 6.2.1.5). Catalysed by succinyl-CoA synthetase alpha subunit: sucD (ETSB_0366); succinyl-CoA synthetase beta subunit: sucC (ETSB_0367).
* alpha-D-Glucose => alpha-D-Glucose 6-phosphate. ATP + alpha-D-Glucose <=> ADP + alpha-D-Glucose 6-phosphate (R01786, EC 2.7.1.2). Catalysed by glucokinase: glk (ETSB_1912); glucokinase: ETSB_1654.
* Glycine => L-Serine. 5,10-Methylenetetrahydrofolate + Glycine + H2O <=> Tetrahydrofolate + L-Serine (R00945, EC 2.1.2.1). Catalysed by glycine hydroxymethyltransferase: glyA (ETSB_1876).
* (S)-Malate <=> Pyruvate. (S)-Malate + NAD+ <=> Pyruvate + CO2 + NADH + H+ (R00214, EC 1.1.1.38). Catalysed by malate dehydrogenase (oxaloacetate-decarboxylating): ETSB_0315.
* Acetate <=> Acetyl phosphate. ATP + Acetate <=> ADP + Acetyl phosphate (R00315, EC 2.7.2.1). Catalysed by acetate kinase: ackA (ETSB_0928).
* 10-Formyltetrahydrofolate => 5,10-Methenyltetrahydrofolate. 5,10-Methenyltetrahydrofolate + H2O <=> 10-Formyltetrahydrofolate + H+ (R01655, EC 3.5.4.9). Catalysed by methylenetetrahydrofolate dehydrogenase (NADP+) / methenyltetrahydrofolate cyclohydrolase: folD (ETSB_0959).
* 5,10-Methenyltetrahydrofolate => 5,10-Methylenetetrahydrofolate. 5,10-Methylenetetrahydrofolate + NADP+ <=> 5,10-Methenyltetrahydrofolate + NADPH (R01220, EC 1.5.1.5). Catalysed by methylenetetrahydrofolate dehydrogenase (NADP+) / methenyltetrahydrofolate cyclohydrolase: folD.
* 5,10-Methylenetetrahydrofolate => 5-Methyltetrahydrofolate. 5-Methyltetrahydrofolate + NAD+ <=> 5,10-Methylenetetrahydrofolate + NADH + H+ (R07168, EC 1.5.1.54). Catalysed by methylenetetrahydrofolate reductase (NADH): ETSB_0208.
* 2-Dehydro-3-deoxy-6-phospho-D-gluconate <=> D-Glyceraldehyde 3-phosphate + Pyruvate (R05605, EC 4.1.2.14). Catalysed by 2-dehydro-3-deoxyphosphogluconate aldolase / (4S)-4-hydroxy-2-oxoglutarate aldolase: ETSB_1284.
* 3-Phospho-D-glycerate => 3-Phosphonooxypyruvate. 3-Phospho-D-glycerate + NAD+ <=> 3-Phosphonooxypyruvate + NADH + H+ (R01513, EC 1.1.1.95). Catalysed by D-3-phosphoglycerate dehydrogenase / 2-oxoglutarate reductase: serA (ETSB_1292).
* D-Ribose 5-phosphate <=> 5-Phospho-alpha-D-ribose 1-diphosphate. ATP + D-Ribose 5-phosphate <=> AMP + 5-Phospho-alpha-D-ribose 1-diphosphate (R01049, EC 2.7.6.1). Catalysed by ribose-phosphate pyrophosphokinase: prsA (ETSB_1779).
* (Z)-But-2-ene-1,2,3-tricarboxylate <=> (2S,3R)-3-Hydroxybutane-1,2,3-tricarboxylate. (2S,3R)-3-Hydroxybutane-1,2,3-tricarboxylate <=> (Z)-But-2-ene-1,2,3-tricarboxylate + H2O (R04425, EC 4.2.1.99). Catalysed by aconitate hydratase 2 / 2-methylisocitrate dehydratase: acnB.
* Pyruvate => Acetyl-CoA. Pyruvate + CoA + NAD+ <=> Acetyl-CoA + CO2 + NADH + H+ (R00209, EC 1.2.1.104). Catalysed by pyruvate dehydrogenase E1 component subunit alpha: pdhA (ETSB_0487); pyruvate dehydrogenase E1 component subunit beta: pdhB (ETSB_1753); dihydrolipoyl dehydrogenase: lpdA; pyruvate dehydrogenase E2 component (dihydrolipoyllysine-residue acetyltransferase): pdhC (ETSB_0466).
* D-Glyceraldehyde 3-phosphate => 3-Phospho-D-glycerate. D-Glyceraldehyde 3-phosphate + NADP+ + H2O <=> 3-Phospho-D-glycerate + NADPH + H+ (R01058, EC 1.2.1.9). Catalysed by glyceraldehyde-3-phosphate dehydrogenase (NADP+): ETSB_0167.
* 2-Oxoglutarate => Succinyl-CoA. 2-Oxoglutarate + CoA + NAD+ <=> Succinyl-CoA + CO2 + NADH + H+ (R08549, EC 1.2.1.105). Catalysed by dihydrolipoyl dehydrogenase: lpdA.
* alpha-D-Glucose 6-phosphate <=> beta-D-Fructose 6-phosphate (R02740, EC 5.3.1.9). Catalysed by glucose-6-phosphate isomerase: pgi.
* D-Gluconic acid => 6-Phospho-D-gluconate. ATP + D-Gluconic acid <=> ADP + 6-Phospho-D-gluconate (R01737, EC 2.7.1.12). Catalysed by gluconokinase: ETSB_1786.

Modules complete in this genome:
* Cysteine biosynthesis, serine => cysteine (M00021)
* Citrate cycle, first carbon oxidation, oxaloacetate => 2-oxoglutarate (M00010)
* Glycolysis, core module involving three-carbon compounds (M00002)
* Pentose phosphate pathway (Pentose phosphate cycle) (M00004)
* PRPP biosynthesis, ribose-5P => PRPP (M00005)
* Pentose phosphate pathway, oxidative phase, glucose-6P => ribulose-5P (M00006)
* Pentose phosphate pathway, non-oxidative phase, fructose-6P => ribose-5P (M00007)
* Glycine cleavage system (M00621)
* Pyruvate oxidation, pyruvate => acetyl-CoA (M00307)
